Lreu_ca_gp_standardlized (Lactobacillus_reuteri_MM41A_GEM): Amino acids and related molecules
Organism: Limosilactobacillus reuteri
9 reactions and 7 genes.
The model file names no subsystems; reactions are grouped by the subsystem or pathway that their identifiers have in BiGG, VMH, KEGG or MetaCyc, so a group may be only a fragment of its pathway.

reaction | equation | compartment | EC | gene rule | PMID
Tetrahydrodipicolinate acetyltransferase | Acetyl-CoA + H2O + 2,3,4,5-Tetrahydrodipicolinate => N Acetyl L 2 amino 6 oxopimelate + Coenzyme A | cytosol | 2.3.1.-, 2.3.1.89 | G_MBLCLPDI_00695 | -
Acetyl L L diaminopimelate aminotransferase | N Acetyl L 2 amino 6 oxopimelate + L-Glutamate => N6 Acetyl LL 2 6 diaminopimelate + 2-Oxoglutarate | cytosol | - | G_MBLCLPDI_00699 | -
N6 acetyl LL 2 6 diaminoheptanedioate amidohydrolase | N6 Acetyl LL 2 6 diaminopimelate + H2O <=> LL-2,6-Diaminoheptanedioate + Acetate | cytosol | - | G_MBLCLPDI_00696 | -
Tryptophanase  L cysteine | L-Cysteine + H2O => Hydrogen sulfide + H+ + Ammonium + Pyruvate | cytosol | 4.4.1.1, 4.4.1.28, 4.4.1.8 | G_MBLCLPDI_00320 | -
2 keto 4 methylthiobutyrate transamination | 2-keto-4-methylthiobutyrate + L-Aspartate => L-Methionine + Oxaloacetate | cytosol | - | G_MBLCLPDI_00378 | -
L methionine R oxide  H2O2 | Hydrogen peroxide + L-Methionine => H2O + L methionine R oxide | cytosol | - | G_MBLCLPDI_00204 | -
L methionine R oxide reductase  trdrd | L methionine R oxide + Reduced thioredoxin => H2O + L-Methionine + Oxidized thioredoxin | cytosol | - | G_MBLCLPDI_00204 | -
L methionine S oxide reductase  H2O2 | Hydrogen peroxide + L-Methionine => H2O + L Methionine S oxide | cytosol | - | G_MBLCLPDI_01332 | -
L methionine S oxide reductase  trdrd | L Methionine S oxide + Reduced thioredoxin => H2O + L-Methionine + Oxidized thioredoxin | cytosol | 1.8.4.13, 1.8.4.14 | G_MBLCLPDI_01332 | -

Genes: G_MBLCLPDI_00696, G_MBLCLPDI_00695, G_MBLCLPDI_00699, G_MBLCLPDI_00204, G_MBLCLPDI_01332, G_MBLCLPDI_00320, G_MBLCLPDI_00378